Amino Sugar and Nucleotide Sugar Metabolism I (SMP0449604)

Organism: Campylobacter jejuni RM1221
Category: Metabolite Pathway / Metabolic
Propagated by homology from SMP0000905

Description:
The synthesis of amino sugars and nucleotide sugars starts with the phosphorylation of N-Acetylmuramic acid (MurNac) through its transport from the periplasmic space to the cytoplasm. Once in the cytoplasm, MurNac and water undergo a reversible reaction through a N-acetylmuramic acid 6-phosphate etherase, producing a D-lactic acid and N-Acetyl-D-Glucosamine 6-phosphate. This latter compound can also be introduced into the cytoplasm through a phosphorylating PTS permase in the inner membrane that allows for the transport of N-Acetyl-D-glucosamine from the periplasmic space. N-Acetyl-D-Glucosamine 6-phosphate can also be obtained from chitin dependent reactions. Chitin is hydrated through a bifunctional chitinase to produce chitobiose. This in turn gets hydrated by a beta-hexosaminidase to produce N-acetyl-D-glucosamine. The latter undergoes an atp dependent phosphorylation leading to the production of N-Acetyl-D-Glucosamine 6-phosphate. N-Acetyl-D-Glucosamine 6-phosphate is then be deacetylated in order to produce Glucosamine 6-phosphate through a N-acetylglucosamine-6-phosphate deacetylase. This compound can either be isomerized or deaminated into Beta-D-fructofuranose 6-phosphate through a glucosamine-fructose-6-phosphate aminotransferase and a glucosamine-6-phosphate deaminase respectively. Glucosamine 6-phosphate undergoes a reversible reaction to glucosamine 1 phosphate through a phosphoglucosamine mutase. This compound is then acetylated through a bifunctional protein glmU to produce a N-Acetyl glucosamine 1-phosphate. N-Acetyl glucosamine 1-phosphate enters the nucleotide sugar synthesis by reacting with UTP and hydrogen ion through a bifunctional protein glmU releasing pyrophosphate and a Uridine diphosphate-N-acetylglucosamine.This compound can either be isomerized into a UDP-N-acetyl-D-mannosamine or undergo a reaction with phosphoenolpyruvic acid through UDP-N-acetylglucosamine 1-carboxyvinyltransferase releasing a phosphate and a UDP-N-Acetyl-alpha-D-glucosamine-enolpyruvate. UDP-N-acetyl-D-mannosamine undergoes a NAD dependent dehydrogenation through a UDP-N-acetyl-D-mannosamine dehydrogenase, releasing NADH, a hydrogen ion and a UDP-N-Acetyl-alpha-D-mannosaminuronate, This compound is then used in the production of enterobacterial common antigens. UDP-N-Acetyl-alpha-D-glucosamine-enolpyruvate is reduced through a NADPH dependent UDP-N-acetylenolpyruvoylglucosamine reductase, releasing a NADP and a UDP-N-acetyl-alpha-D-muramate. The latter is also involved in the D-glutamine and D-glutamate metabolism.